DP (cumbof/muODE): L-arginine degradation X (arginine monooxygenase pathway)
Organism: an organism or community that the file does not name
8 reactions and 1 gene.

1. Acetamide amidohydrolase, EC 3.5.1.4
   H2O + Acetamide -> NH3 + Acetate  (cytosol)
   Genes: DS996359_1_524

2. 2-phenylacetamide amidohydrolase, EC 3.5.1.4
   H2O + H+ + 2-Phenylacetamide -> NH3 + PACT  (cytosol)
   Genes: DS996359_1_524

3. Indole-3-acetamide amidohydrolase, EC 3.5.1.4
   H2O + Indole-3-acetamide -> NH3 + Indoleacetate  (cytosol)
   Genes: DS996359_1_524

4. 4-Guanidinobutanamide amidohydrolase, EC 3.5.1.4
   H2O + 4-Guanidinobutanamide -> NH3 + 4-Guanidinobutanoate  (cytosol)
   Genes: DS996359_1_524

5. AMID5, EC 3.5.1.4
   H2O + Acrylamide -> NH3 + Acrylate  (cytosol)
   Genes: DS996359_1_524

6. Acylamide aminohydrolase, EC 3.5.1.4
   H2O + Benzamide -> NH3 + Benzoate  (cytosol)
   Genes: DS996359_1_524

7. Monocarboxylic acid amide amidohydrolase, EC 3.5.1.4
   H2O + Monocarboxylic acid amide -> NH3 + Carboxylic acid  (cytosol)
   Genes: DS996359_1_524

8. Nicotinamidase, EC 3.5.1.4
   H2O + Nicotinamide -> NH3 + Niacin  (cytosol)
   Genes: DS996359_1_524